Path2Models BMID000000141877: Butanoate metabolism
Organism: Streptomyces avermitilis (strain ATCC 31267 / DSM 46492 / JCM 5070 / NCIMB 12804 / NRRL 8165 / MA-4680)
27 reactions and 83 genes.
The model assigns no subsystems; reactions are grouped by the KEGG pathway of their KEGG reaction, so a group may be only a fragment of its pathway. Arrows are two-way because the pipeline did not curate directions.

reaction | equation | compartment | EC | gene rule | PMID
L-glutamate 1-carboxy-lyase (4-aminobutanoate-forming) | H(+) + L-glutamate <=> CO(2) + 4-aminobutanoate | intracellular | 4.1.1.15, 4.1.1.19 | gad or gad or MetaCyc_GJU1_3628_MONOMER or MetaCyc_GJU1_4709_MONOMER | -
4-aminobutanoate:2-oxoglutarate aminotransferase | 4-oxobutanoate + L-glutamate <=> 4-aminobutanoate + 2-oxoglutarate | intracellular | 2.6.1.19 | gabT or SAVERM_RS36780 or MetaCyc_GJU1_2599_MONOMER | -
4-aminobutyrate transaminase (pyruvate dependent) | 4-oxobutanoate + L-alanine zwitterion <=> 4-aminobutanoate + pyruvate | intracellular | 2.6.1.-, 2.6.1.96 | gabT or SAVERM_RS36780 | -
pyruvate:pyruvate acetaldehydetransferase (decarboxylating) | H(+) + 2 pyruvate <=> CO(2) + 2-acetyllactate | intracellular | 2.2.1.6, 4.1.3.18 | SAVERM_RS09600 or ilvN or SAVERM_RS14240 or SAVERM_RS27285 or MetaCyc_GJU1_1380_MONOMER or MetaCyc_GJU1_1831_MONOMER or MetaCyc_GJU1_5357_MONOMER or MetaCyc_GJU1_2753_MONOMER or MetaCyc_GJU1_2754_MONOMER | -
pyruvate:ferredoxin 2-oxidoreductase (CoA-acetylating) | H(+) + CO(2) + reduced ferredoxin + acetyl-CoA(4-) <=> CoA + oxidized ferredoxin + pyruvate | intracellular | 1.2.7.-, 1.2.7.1 | SAVERM_RS17285 or pdhA or SAVERM_RS22560 or SAVERM_RS22565 or pdhA or SAVERM_RS22630 or SAVERM_RS22635 or aceE or aceE or lpdA or SAVERM_RS37730 | -
Acetyl-CoA:formate C-acetyltransferase | CoA + pyruvate <=> acetyl-CoA(4-) + formate | intracellular | 1.97.1.4, 2.3.1.54 | SAVERM_RS17285 or pdhA or SAVERM_RS22560 or SAVERM_RS22565 or pdhA or SAVERM_RS22630 or SAVERM_RS22635 or aceE or aceE or lpdA or SAVERM_RS37730 | -
Acetyl-CoA:acetyl-CoA C-acetyltransferase | CoA + acetoacetyl-CoA(4-) <=> 2 acetyl-CoA(4-) | intracellular | 2.3.1.16, 2.3.1.9 | SAVERM_RS06680 or SAVERM_RS07380 or SAVERM_RS08895 or SAVERM_RS14845 or SAVERM_RS18145 or SAVERM_RS30120 or SAVERM_RS31905 | -
(S)-3-hydroxy-3-methylglutaryl-CoA acetoacetate-lyase (acetyl-CoA-forming) | acetoacetate + acetyl-CoA(4-) <=> (3S)-3-hydroxy-3-methylglutaryl-CoA(5-) | intracellular | 4.1.3.4 | SAVERM_RS27235 or MetaCyc_GJU1_5347_MONOMER | -
Butanoyl-CoA:acetate CoA-transferase | acetyl-CoA(4-) + butyrate <=> butanoyl-CoA + acetate | intracellular | 2.8.3.8 | MetaCyc_GJU1_1711_MONOMER | -
Butanoyl-CoA:oxygen 2-oxidoreductase | H(+) + crotonoyl-CoA(4-) + FADH2 <=> H(+) + butanoyl-CoA + FAD | intracellular | 1.3.3.6, 1.3.8.1, 1.3.8.7, 1.3.99.-, 1.3.99.2, 1.3.99.3 | SAVERM_RS07365 or SAVERM_RS27255 or SAVERM_RS33985 | -
Butanoyl-CoA:(acceptor) 2,3-oxidoreductase | H(+) + NADH(2-) + crotonoyl-CoA(4-) <=> butanoyl-CoA + NAD(+) | intracellular | 1.3.1.44, 1.3.8.1, 1.3.99.2 | SAVERM_RS07365 or SAVERM_RS27255 or SAVERM_RS33985 or MetaCyc_GJU1_1923_MONOMER or MetaCyc_GJU1_2911_MONOMER | -
butanoyl-CoA:NADP+ 2,3-oxidoreductase | H(+) + crotonoyl-CoA(4-) + NADPH <=> butanoyl-CoA + NADP(+) | intracellular | 1.3.1.86 | - | -
Succinate-semialdehyde:NADP+ oxidoreductase | 2 H(+) + succinate(2-) + NADPH <=> 4-oxobutanoate + H2O + NADP(+) | intracellular | 1.2.1.16, 1.2.1.79 | SAVERM_RS25870 or SAVERM_RS36645 or SAVERM_RS36770 or MetaCyc_GJU1_7255_MONOMER or MetaCyc_GJU1_5077_MONOMER or MetaCyc_GJU1_7230_MONOMER | -
(S)-3-Hydroxybutanoyl-CoA:NADP+ oxidoreductase | H(+) + acetoacetyl-CoA(4-) + NADPH <=> (S)-3-hydroxybutanoyl-CoA(4-) + NADP(+) | intracellular | 1.1.1.157, 1.1.1.35 | SAVERM_RS14915 or SAVERM_RS22540 or SAVERM_RS34655 or SAVERM_RS08890 | -
(S)-3-Hydroxybutanoyl-CoA:NAD+ oxidoreductase | H(+) + NADH(2-) + acetoacetyl-CoA(4-) <=> (S)-3-hydroxybutanoyl-CoA(4-) + NAD(+) | intracellular | 1.1.1.157, 1.1.1.211, 1.1.1.35 | SAVERM_RS08890 or SAVERM_RS14915 or SAVERM_RS22540 or SAVERM_RS34655 | -
(S)-3-Hydroxybutanoyl-CoA hydro-lyase | H2O + crotonoyl-CoA(4-) <=> (S)-3-hydroxybutanoyl-CoA(4-) | intracellular | 4.2.1.-, 4.2.1.116, 4.2.1.17, 4.2.1.55 | SAVERM_RS06695 or SAVERM_RS08890 or SAVERM_RS19955 or SAVERM_RS31925 or SAVERM_RS04075 or SAVERM_RS37070 or MetaCyc_GJU1_497_MONOMER or MetaCyc_GJU1_641_MONOMER or MetaCyc_GJU1_1676_MONOMER or MetaCyc_GJU1_2807_MONOMER or MetaCyc_GJU1_3144_MONOMER or MetaCyc_GJU1_3351_MONOMER or MetaCyc_GJU1_3838_MONOMER or MetaCyc_GJU1_3858_MONOMER or MetaCyc_GJU1_6509_MONOMER | -
(S)-3-Hydroxybutanoyl-CoA 3-epimerase | (R)-3-hydroxybutanoyl-CoA(4-) <=> (S)-3-hydroxybutanoyl-CoA(4-) | intracellular | 5.1.2.3 | SAVERM_RS08890 | -
(R)-3-Hydroxybutanoate:NAD+ oxidoreductase | (R)-3-hydroxybutanoate + NAD(+) <=> H(+) + NADH(2-) + acetoacetate | intracellular | 1.1.1.30 | SAVERM_RS07565 or MetaCyc_GJU1_1428_MONOMER | -
succinyl-CoA:acetoacetate CoA-transferase | acetoacetate + succinyl-CoA(5-) <=> acetoacetyl-CoA(4-) + succinate(2-) | intracellular | 2.8.3.5 | SAVERM_RS08990 or SAVERM_RS08995 | -
Acetoacetate:CoA ligase (AMP-forming) | diphosphate(3-) + acetoacetyl-CoA(4-) + AMP <=> CoA + acetoacetate + ATP | intracellular | 6.2.1.16 | SAVERM_RS03300 or SAVERM_RS35800 | -
Succinate-semialdehyde:NAD+ oxidoreductase | 2 H(+) + NADH(2-) + succinate(2-) <=> 4-oxobutanoate + H2O + NAD(+) | intracellular | 1.2.1.16, 1.2.1.24 | SAVERM_RS25870 or SAVERM_RS36645 or SAVERM_RS36770 or MetaCyc_GJU1_7255_MONOMER | -
R03544 | H(+) + NADH(2-) + butanal <=> butan-1-ol + NAD(+) | intracellular | 1.1.1.- | SAVERM_RS19125 or SAVERM_RS33150 | -
R03545 | H(+) + butanal + NADPH <=> butan-1-ol + NADP(+) | intracellular | 1.1.1.- | SAVERM_RS19125 or SAVERM_RS33150 | -
Succinate:ubiquinone oxidoreductase | succinate(2-) + Ubiquinone <=> Ubiquinol + fumarate(2-) | intracellular | 1.3.5.1 | SAVERM_RS16475 or SAVERM_RS16480 or sdhC or SAVERM_RS17570 or sdhA or SAVERM_RS17580 or SAVERM_RS37515 or SAVERM_RS37520 or SAVERM_RS37525 | -
Maleate cis-trans-isomerase | fumarate(2-) <=> maleate(2-) | intracellular | 5.2.1.1 | SAVERM_RS27015 | -
Glutaconyl-1-CoA carboxy-lyase | H(+) + trans-glutaconyl-CoA <=> CO(2) + crotonoyl-CoA(4-) | intracellular | 1.3.8.6, 4.1.1.70 | MetaCyc_GJU1_725_MONOMER or MetaCyc_GJU1_1354_MONOMER | -
(3R)-3-Hydroxybutanoyl-CoA hydro-lyase | H2O + crotonoyl-CoA(4-) <=> (R)-3-hydroxybutanoyl-CoA(4-) | intracellular | 1.1.1.36, 4.2.1.55 | - | -

Genes: SAVERM_RS08890, SAVERM_RS14915, SAVERM_RS22540, SAVERM_RS34655, SAVERM_RS06695, SAVERM_RS19955, SAVERM_RS31925, SAVERM_RS04075, SAVERM_RS37070, MetaCyc_GJU1_497_MONOMER, MetaCyc_GJU1_641_MONOMER, MetaCyc_GJU1_1676_MONOMER, MetaCyc_GJU1_2807_MONOMER, MetaCyc_GJU1_3144_MONOMER, MetaCyc_GJU1_3351_MONOMER, MetaCyc_GJU1_3838_MONOMER, MetaCyc_GJU1_3858_MONOMER, MetaCyc_GJU1_6509_MONOMER, SAVERM_RS07365, SAVERM_RS27255, SAVERM_RS33985, SAVERM_RS06680, SAVERM_RS07380, SAVERM_RS08895, SAVERM_RS14845, SAVERM_RS18145, SAVERM_RS30120, SAVERM_RS31905, SAVERM_RS27235, MetaCyc_GJU1_5347_MONOMER, SAVERM_RS07565, MetaCyc_GJU1_1428_MONOMER, SAVERM_RS08990, SAVERM_RS08995, SAVERM_RS25870, SAVERM_RS36645, SAVERM_RS36770, MetaCyc_GJU1_7255_MONOMER, MetaCyc_GJU1_5077_MONOMER, MetaCyc_GJU1_7230_MONOMER, gabT, SAVERM_RS36780, MetaCyc_GJU1_2599_MONOMER, gad, MetaCyc_GJU1_3628_MONOMER, MetaCyc_GJU1_4709_MONOMER, SAVERM_RS09600, ilvN, SAVERM_RS14240, SAVERM_RS27285, MetaCyc_GJU1_1380_MONOMER, MetaCyc_GJU1_1831_MONOMER, MetaCyc_GJU1_5357_MONOMER, MetaCyc_GJU1_2753_MONOMER, MetaCyc_GJU1_2754_MONOMER, SAVERM_RS03300, SAVERM_RS35800, SAVERM_RS19125, SAVERM_RS33150, SAVERM_RS27015, MetaCyc_GJU1_1923_MONOMER, MetaCyc_GJU1_2911_MONOMER, SAVERM_RS17285, pdhA, SAVERM_RS22560, SAVERM_RS22565, SAVERM_RS22630, SAVERM_RS22635, aceE, lpdA, SAVERM_RS37730, SAVERM_RS16475, SAVERM_RS16480, sdhC, SAVERM_RS17570, sdhA, SAVERM_RS17580, SAVERM_RS37515, SAVERM_RS37520, SAVERM_RS37525, MetaCyc_GJU1_725_MONOMER, MetaCyc_GJU1_1354_MONOMER, MetaCyc_GJU1_1711_MONOMER